Vancomycin resistance - Methylobacterium sp. DM1
KEGG pathway metd01502
Organism: Methylobacterium sp. DM1 (Prokaryotes > Bacteria > Alphaproteobacteria > Methylobacterium)
Projected from a reference pathway through KEGG orthologs, so not all of it need apply to this organism.
Only part of this genome's gene assignments is listed here.
Class: Human Diseases > Drug resistance: antimicrobial

[Genes]
  C0214_25455: phospho-N-acetylmuramoyl-pentapeptide-transferase [K01000; EC 2.7.8.13]
  alr (C0214_21705): alanine racemase [K01775; EC 5.1.1.1]
  C0214_16320: D-alanine--D-alanine ligase [K01921; EC 6.3.2.4]
  C0214_25460: UDP-N-acetylmuramoylalanyl-D-glutamyl-2,6-diaminopimelate--D-alanyl-D-alanine ligase [K01929; EC 6.3.2.10]
  C0214_00945: glycosyl transferase [K02563; EC 2.4.1.227]
  C0214_05170: glycosyltransferase [K02563; EC 2.4.1.227]
  murG (C0214_16295): undecaprenyldiphospho-muramoylpentapeptide beta-N-acetylglucosaminyltransferase [K02563; EC 2.4.1.227]
  C0214_03520: peptidase M15 [K08641; EC 3.4.13.22]
